One subsystem of AGORA 1.03 Staphylococcus simulans ACS-120-V-Sch1, a genome-scale metabolic model of Staphylococcus simulans ACS-120-V-Sch1: 164 reactions and 142 genes (part 2 of 2).

80. Transport of Glycylleucine by the Apical Pept1 Amino Acid Transporters
   Glycylleucine [extracellular space] + proton [extracellular space] => Glycylleucine [cytosol] + proton [cytosol]
   Genes: (g.28050.CDS.2081 or g.28050.CDS.1248) or (g.28050.CDS.2142 or g.28050.CDS.977) or (g.28050.CDS.2275 or g.28050.CDS.1369) or (g.28050.CDS.2339 or g.28050.CDS.1022 or g.28050.CDS.1002)

81. Glycyl-L-methionine transport via ABC system
   ATP [cytosol] + Glycyl-L-methionine [extracellular space] + Water [cytosol] => ADP [cytosol] + Glycyl-L-methionine [cytosol] + proton [cytosol] + hydrogenphosphate [cytosol]
   Genes: (g.28050.CDS.1248 or g.28050.CDS.2081) or (g.28050.CDS.977 or g.28050.CDS.2142) or (g.28050.CDS.1369 or g.28050.CDS.2275) or (g.28050.CDS.1022 or g.28050.CDS.2339 or g.28050.CDS.1002)

82. Glycyl-L-phenylalanine transport via ABC system
   ATP [cytosol] + Glycylphenylalanine [extracellular space] + Water [cytosol] => ADP [cytosol] + Glycylphenylalanine [cytosol] + proton [cytosol] + hydrogenphosphate [cytosol]
   Genes: (g.28050.CDS.1248 or g.28050.CDS.2081) or (g.28050.CDS.977 or g.28050.CDS.2142) or (g.28050.CDS.2275 or g.28050.CDS.1369) or (g.28050.CDS.2339 or g.28050.CDS.1022 or g.28050.CDS.1002)

83. Glycyl-L-proline transport via ABC system
   ATP [cytosol] + Glycylproline [extracellular space] + Water [cytosol] => ADP [cytosol] + Glycylproline [cytosol] + proton [cytosol] + hydrogenphosphate [cytosol]
   Genes: (g.28050.CDS.1248 or g.28050.CDS.2081) or (g.28050.CDS.2142 or g.28050.CDS.977) or (g.28050.CDS.2275 or g.28050.CDS.1369) or (g.28050.CDS.1022 or g.28050.CDS.2339 or g.28050.CDS.1002)

84. Glycyl-L-tyrosine transport via ABC system
   ATP [cytosol] + Glycyl-L-tyrosine [extracellular space] + Water [cytosol] => ADP [cytosol] + Glycyl-L-tyrosine [cytosol] + proton [cytosol] + hydrogenphosphate [cytosol]
   Genes: (g.28050.CDS.2081 or g.28050.CDS.1248) or (g.28050.CDS.977 or g.28050.CDS.2142) or (g.28050.CDS.1369 or g.28050.CDS.2275) or (g.28050.CDS.1022 or g.28050.CDS.2339 or g.28050.CDS.1002)

85. Glycine Reversible Transport via Proton Symport
   Glycine [extracellular space] + proton [extracellular space] <=> Glycine [cytosol] + proton [cytosol]
   Genes: g.28050.CDS.612 or g.28050.CDS.1557 or g.28050.CDS.193

86. guanine transport in via proton symport
   Guanine [extracellular space] + proton [extracellular space] => Guanine [cytosol] + proton [cytosol]

87. H2O Transport via Diffusion
   Water [extracellular space] <=> Water [cytosol]
   Genes: unknown gene

88. h2s transport (diffusion)
   Hydrogen sulfide [extracellular space] <=> Hydrogen sulfide [cytosol]

89. Heme transport via ABC system, EC 3.6.3.41
   ATP [cytosol] + Water [cytosol] + Protoheme [extracellular space] => ADP [cytosol] + proton [cytosol] + Protoheme [cytosol] + hydrogenphosphate [cytosol]
   Genes: g.28050.CDS.420 and (g.28050.CDS.1279 or g.28050.CDS.255) and g.28050.CDS.266

90. Mercury (Hg+2) ABC transporter
   ATP [cytosol] + Water [cytosol] + Hg2+ [cytosol] => ADP [cytosol] + proton [cytosol] + Hg2+ [extracellular space] + hydrogenphosphate [cytosol]
   Genes: g.28050.CDS.2242 or g.28050.CDS.45 or g.28050.CDS.1358

91. L-histidine reversible transport via proton symport
   proton [extracellular space] + L-histidine [extracellular space] <=> proton [cytosol] + L-histidine [cytosol]

92. L-isoleucine reversible transport via proton symport
   proton [extracellular space] + L-isoleucine [extracellular space] <=> proton [cytosol] + L-isoleucine [cytosol]
   Genes: g.28050.CDS.1286 or g.28050.CDS.1993

93. Indole-3-acetate transport in via proton symport reversible
   proton [extracellular space] + indole-3-acetate [extracellular space] <=> proton [cytosol] + indole-3-acetate [cytosol]

94. Transport of Inositol via Proton Symport
   proton [extracellular space] + myo-inositol [extracellular space] <=> proton [cytosol] + myo-inositol [cytosol]
   Genes: g.28050.CDS.215

95. Inosine Transport in via Proton Symport, Reversible
   proton [extracellular space] + Inosine [extracellular space] <=> proton [cytosol] + Inosine [cytosol]
   Genes: g.28050.CDS.1310

96. Lactose transport via PEP:Pyr PTS
   Lactose [extracellular space] + Phosphoenolpyruvate [cytosol] => Lactose 6-phosphate [cytosol] + pyruvate [cytosol]
   Genes: g.28050.CDS.1782 or g.28050.CDS.1186 or g.28050.CDS.1782

97. L-leucine reversible transport via proton symport
   proton [extracellular space] + L-leucine [extracellular space] <=> proton [cytosol] + L-leucine [cytosol]
   Genes: g.28050.CDS.1993 or g.28050.CDS.1286

98. L-Lactate Reversible Transport via Proton Symport
   proton [extracellular space] + (S)-lactate [extracellular space] <=> proton [cytosol] + (S)-lactate [cytosol]
   Genes: g.28050.CDS.508

99. maltose transport via PEP:Pyr PTS
   Maltose [extracellular space] + Phosphoenolpyruvate [cytosol] => Maltose 6-phosphate [cytosol] + pyruvate [cytosol]
   Genes: unknown gene and g.28050.CDS.1501 and unknown gene and g.28050.CDS.944

100. D-mannose transport via PEP:Pyr PTS
   D-Mannose [extracellular space] + Phosphoenolpyruvate [cytosol] => D-Mannose 6-phosphate [cytosol] + pyruvate [cytosol]
   Genes: g.28050.CDS.668 or (g.28050.CDS.90 and g.28050.CDS.90 and g.28050.CDS.90 and g.28050.CDS.944 and g.28050.CDS.1501)

101. Melibiose transport in via symport, reversible
   proton [extracellular space] + Melibiose [extracellular space] <=> proton [cytosol] + Melibiose [cytosol]
   Genes: g.28050.CDS.297

102. L-methionyl-L-alanine transport via ABC system
   ATP [cytosol] + Water [cytosol] + L-methionyl-L-alanine [extracellular space] => ADP [cytosol] + proton [cytosol] + L-methionyl-L-alanine [cytosol] + hydrogenphosphate [cytosol]
   Genes: (g.28050.CDS.1248 or g.28050.CDS.2081) or (g.28050.CDS.977 or g.28050.CDS.2142) or (g.28050.CDS.1369 or g.28050.CDS.2275) or (g.28050.CDS.1022 or g.28050.CDS.2339 or g.28050.CDS.1002)

103. D-methionine transport via ABC system
   ATP [cytosol] + Water [cytosol] + D-Methionine [extracellular space] => ADP [cytosol] + proton [cytosol] + D-Methionine [cytosol] + hydrogenphosphate [cytosol]
   Genes: (g.28050.CDS.898 or g.28050.CDS.2121) and unknown gene and (g.28050.CDS.2290 or g.28050.CDS.2226 or g.28050.CDS.766)

104. L-methionine S-oxide transport via ABC system
   ATP [cytosol] + Water [cytosol] + L-Methionine Sulfoxide [extracellular space] => ADP [cytosol] + proton [cytosol] + L-Methionine Sulfoxide [cytosol] + hydrogenphosphate [cytosol]
   Genes: (g.28050.CDS.2121 or g.28050.CDS.898) and unknown gene and (g.28050.CDS.766 or g.28050.CDS.2226 or g.28050.CDS.2290)

105. L-methionine-S-oxide reductase, reversible
   L-Methionine Sulfoxide + Reduced thioredoxin <=> Water + L-methionine + Oxidized thioredoxin  (cytosol)
   Genes: g.28050.CDS.1851 or g.28050.CDS.1181

106. L-methionine reversible transport via proton symport
   proton [extracellular space] + L-methionine [extracellular space] <=> proton [cytosol] + L-methionine [cytosol]

107. L-methionine R-oxide transport via ABC system
   ATP [cytosol] + Water [cytosol] + L-methionine-R-sulfoxide [extracellular space] => ADP [cytosol] + proton [cytosol] + L-methionine-R-sulfoxide [cytosol] + hydrogenphosphate [cytosol]
   Genes: (g.28050.CDS.766 or g.28050.CDS.2226 or g.28050.CDS.2290) and unknown gene and (g.28050.CDS.2121 or g.28050.CDS.898)

108. L-methionine transport via ABC system
   ATP [cytosol] + Water [cytosol] + L-methionine [extracellular space] => ADP [cytosol] + proton [cytosol] + L-methionine [cytosol] + hydrogenphosphate [cytosol]
   Genes: (g.28050.CDS.2121 or g.28050.CDS.898) and unknown gene and (g.28050.CDS.2290 or g.28050.CDS.766 or g.28050.CDS.2226)

109. mannitol transport via PEP:Pyr PTS
   D-Mannitol [extracellular space] + Phosphoenolpyruvate [cytosol] => D-Mannitol 1-phosphate [cytosol] + pyruvate [cytosol]
   Genes: g.28050.CDS.944 and g.28050.CDS.1501 and g.28050.CDS.2347 and g.28050.CDS.2375 and g.28050.CDS.2347

110. manganese transport via ABC system, EC 3.6.3.35
   ATP [cytosol] + Water [cytosol] + Mn2+ [extracellular space] => ADP [cytosol] + proton [cytosol] + Mn2+ [cytosol] + hydrogenphosphate [cytosol]
   Genes: unknown gene and g.28050.CDS.1321 and g.28050.CDS.1187 and g.28050.CDS.1177

111. manganese transport in via proton symport
   proton [extracellular space] + Mn2+ [extracellular space] => proton [cytosol] + Mn2+ [cytosol]
   Genes: g.28050.CDS.1469

112. Nicotinic acid transport by proton symport reversible
   proton [cytosol] + Nicotinate [cytosol] <=> proton [extracellular space] + Nicotinate [extracellular space]

113. Sodium Proton Antiporter (H:Na Is 1:1)
   proton [extracellular space] + Sodium [cytosol] <=> proton [cytosol] + Sodium [extracellular space]
   Genes: (g.28050.CDS.427 or g.28050.CDS.2235) or g.28050.CDS.2428 or (g.28050.CDS.2261 or g.28050.CDS.254) or (g.28050.CDS.2312 or g.28050.CDS.136) or (g.28050.CDS.269 or g.28050.CDS.2203) or (g.28050.CDS.1285 or g.28050.CDS.350) or ((g.28050.CDS.199 or g.28050.CDS.200) and (g.28050.CDS.350 or g.28050.CDS.1285)) or (g.28050.CDS.2283 or g.28050.CDS.414) or (g.28050.CDS.648 or g.28050.CDS.2082)

114. Transport of Ammonium ion
   Ammonium [extracellular space] <=> Ammonium [cytosol]

115. nickel transport via ABC system, EC 3.6.3.24
   ATP [cytosol] + Water [cytosol] + nickel [extracellular space] => ADP [cytosol] + proton [cytosol] + nickel [cytosol] + hydrogenphosphate [cytosol]
   Genes: g.28050.CDS.456

116. nitrate transport in via proton symport
   proton [extracellular space] + Nitrate [extracellular space] => proton [cytosol] + Nitrate [cytosol]
   Genes: g.28050.CDS.425

117. O2 Transport (Diffusion)
   O2 [extracellular space] <=> O2 [cytosol]
   Genes: unknown gene

118. Lead (Pb+2) ABC transporter
   ATP [cytosol] + Water [cytosol] + Lead [cytosol] => ADP [cytosol] + proton [cytosol] + Lead [extracellular space] + hydrogenphosphate [cytosol]
   Genes: g.28050.CDS.2242 or g.28050.CDS.1358 or g.28050.CDS.45

119. L-phenylalanine reversible transport via proton symport
   proton [extracellular space] + L-phenylalanine [extracellular space] <=> proton [cytosol] + L-phenylalanine [cytosol]

120. phosphate transport via ABC system, EC 3.6.3.27
   ATP [cytosol] + Water [cytosol] + hydrogenphosphate [extracellular space] => ADP [cytosol] + proton [cytosol] + 2 hydrogenphosphate [cytosol]
   Genes: g.28050.CDS.1783 and g.28050.CDS.1484 and g.28050.CDS.1914 and g.28050.CDS.1905

121. Transport of Orthophosphate
   proton [extracellular space] + hydrogenphosphate [extracellular space] <=> proton [cytosol] + hydrogenphosphate [cytosol]
   Genes: g.28050.CDS.1816

122. propionate transporter, irreversible
   propionate [cytosol] => propionate [extracellular space]

123. Diphosphate export via proton symport
   proton [cytosol] + Diphosphate [cytosol] => proton [extracellular space] + Diphosphate [extracellular space]
   Genes: g.28050.CDS.1816

124. L-proline transport via ABC system
   ATP [cytosol] + Water [cytosol] + L-proline [extracellular space] => ADP [cytosol] + proton [cytosol] + hydrogenphosphate [cytosol] + L-proline [cytosol]
   Genes: g.28050.CDS.2053

125. L-Proline Reversible Transport via Proton Symport
   proton [extracellular space] + L-proline [extracellular space] <=> proton [cytosol] + L-proline [cytosol]

126. Na+/Proline-L Symporter
   Sodium [extracellular space] + L-proline [extracellular space] => Sodium [cytosol] + L-proline [cytosol]
   Genes: g.28050.CDS.146 or g.28050.CDS.2044

127. Putrescine-ABC transport, EC 3.6.3.31
   ATP [cytosol] + Water [cytosol] + Putrescine [extracellular space] => ADP [cytosol] + proton [cytosol] + hydrogenphosphate [cytosol] + Putrescine [cytosol]
   Genes: unknown genes and g.28050.CDS.1721 and g.28050.CDS.1710 and g.28050.CDS.1822 and g.28050.CDS.962 and unknown gene

128. Pyridoxamine transport via ECF transporter
   ATP [cytosol] + Water [cytosol] + Pyridoxamine [extracellular space] => ADP [cytosol] + proton [cytosol] + hydrogenphosphate [cytosol] + Pyridoxamine [cytosol]

129. Pyridoxine transport via ECF transporter
   ATP [cytosol] + Water [cytosol] + Pyridoxine [extracellular space] => ADP [cytosol] + proton [cytosol] + hydrogenphosphate [cytosol] + Pyridoxine [cytosol]

130. Pyridoxal transport via ECF transporter
   ATP [cytosol] + Water [cytosol] + Pyridoxal [extracellular space] => ADP [cytosol] + proton [cytosol] + hydrogenphosphate [cytosol] + Pyridoxal [cytosol]

131. riboflavin transport in via proton symport reversible
   proton [extracellular space] + Riboflavin [extracellular space] <=> proton [cytosol] + Riboflavin [cytosol]
   Genes: g.28050.CDS.932

132. salicin transport via PEP:Pyr PTS
   Phosphoenolpyruvate [cytosol] + Salicin [extracellular space] => pyruvate [cytosol] + Salicin 6-phosphate [cytosol]
   Genes: unknown genes and g.28050.CDS.1501 and g.28050.CDS.944

133. D sorbitol transport via PEPPyr PTS
   Phosphoenolpyruvate [cytosol] + D-glucitol [extracellular space] => pyruvate [cytosol] + D-Sorbitol 6-phosphate [cytosol]
   Genes: unknown genes and g.28050.CDS.1501 and g.28050.CDS.944 and unknown gene

134. L-serine reversible transport via proton symport
   proton [extracellular space] + L-serine [extracellular space] <=> proton [cytosol] + L-serine [cytosol]
   Genes: g.28050.CDS.1557 or g.28050.CDS.612 or g.28050.CDS.193

135. sulfite transport via permease
   Sulfite [extracellular space] <=> Sulfite [cytosol]

136. sulfate transport in via proton symport
   proton [extracellular space] + sulfate [extracellular space] <=> proton [cytosol] + sulfate [cytosol]
   Genes: g.28050.CDS.614

137. spermidine transport via ABC system, EC 3.6.3.31
   ATP [cytosol] + Water [cytosol] + Spermidine [extracellular space] => ADP [cytosol] + proton [cytosol] + hydrogenphosphate [cytosol] + Spermidine [cytosol]
   Genes: unknown gene and g.28050.CDS.1721 and unknown gene and g.28050.CDS.1710 and g.28050.CDS.1822 and g.28050.CDS.962 and unknown gene

138. succinate transport via proton symport
   proton [extracellular space] + Succinate [extracellular space] <=> proton [cytosol] + Succinate [cytosol]

139. sucrose transport via PEP:Pyr PTS
   Phosphoenolpyruvate [cytosol] + Sucrose [extracellular space] => pyruvate [cytosol] + Sucrose 6-phosphate [cytosol]
   Genes: g.28050.CDS.944 and g.28050.CDS.1501 and g.28050.CDS.1113 and g.28050.CDS.1113

140. Thymidine Transport in via Proton Symport Reversible
   proton [extracellular space] + Thymidine [extracellular space] <=> proton [cytosol] + Thymidine [cytosol]
   Genes: g.28050.CDS.1310

141. thiamine transport via ABC system
   ATP [cytosol] + Water [cytosol] + Thiamin [extracellular space] => ADP [cytosol] + proton [cytosol] + hydrogenphosphate [cytosol] + Thiamin [cytosol]
   Genes: g.28050.CDS.1189 and g.28050.CDS.1293 and unknown gene

142. L-threonine reversible transport via proton symport
   proton [extracellular space] + L-threonine [extracellular space] <=> proton [cytosol] + L-threonine [cytosol]

143. trehalose transport via PEP:Pyr PTS, EC 2.7.1.69
   Phosphoenolpyruvate [cytosol] + Trehalose [extracellular space] => pyruvate [cytosol] + alpha,alpha-Trehalose 6-phosphate [cytosol]
   Genes: g.28050.CDS.150 and g.28050.CDS.1501 and g.28050.CDS.150 and g.28050.CDS.944

144. L-tyrosine reversible transport via proton symport
   proton [extracellular space] + L-tyrosine [extracellular space] <=> proton [cytosol] + L-tyrosine [cytosol]

145. uracil transport in via proton symport
   proton [extracellular space] + uracil [extracellular space] => proton [cytosol] + uracil [cytosol]
   Genes: g.28050.CDS.1743

146. Urea Transport via Facilitate Diffusion
   Urea [extracellular space] <=> Urea [cytosol]
   Genes: g.28050.CDS.445

147. Uridine Transport in via Proton Symport Reversible
   proton [extracellular space] + Uridine [extracellular space] <=> proton [cytosol] + Uridine [cytosol]
   Genes: g.28050.CDS.1310

148. L-valine reversible transport via proton symport
   proton [extracellular space] + L-valine [extracellular space] <=> proton [cytosol] + L-valine [cytosol]
   Genes: g.28050.CDS.1286 or g.28050.CDS.1993

149. xanthine transport in via proton symport
   proton [extracellular space] + Xanthine [extracellular space] => proton [cytosol] + Xanthine [cytosol]
   Genes: g.28050.CDS.405

150. zinc transport via ABC system, EC 3.6.3.5
   ATP [cytosol] + Water [cytosol] + Zinc [extracellular space] => ADP [cytosol] + proton [cytosol] + hydrogenphosphate [cytosol] + Zinc [cytosol]
   Genes: g.28050.CDS.1571 and g.28050.CDS.1206 and g.28050.CDS.137

151. Major Facilitator (Mfs) Tcdb:2.A.18.6.3
   L-glutamate(1-) [extracellular space] + Sodium [extracellular space] => L-glutamate(1-) [cytosol] + Sodium [cytosol]
   Genes: g.28050.CDS.120 or g.28050.CDS.1006

152. Major Facilitator(MFS) TCDB:2.A.1.14.6
   Chloride [extracellular space] <=> Chloride [cytosol]
   Genes: unknown gene

153. Copper transport via ABC system, EC 3.6.3.4
   ATP [cytosol] + Cu2+ [extracellular space] + Water [cytosol] => ADP [cytosol] + Cu2+ [cytosol] + proton [cytosol] + hydrogenphosphate [cytosol]
   Genes: g.28050.CDS.1358 or g.28050.CDS.45 or g.28050.CDS.2242

154. Copper export via ATPase, EC 3.6.3, 3.6.3.4
   ATP [cytosol] + Cu2+ [cytosol] + Water [cytosol] => ADP [cytosol] + Cu2+ [extracellular space] + proton [cytosol] + hydrogenphosphate [cytosol]
   Genes: g.28050.CDS.45 or g.28050.CDS.1358 or g.28050.CDS.2242

155. potassium transport via uniport reversible (facilitated diffusion)
   potassium [extracellular space] <=> potassium [cytosol]
   Genes: g.28050.CDS.454

156. potassium proton antiporter irreversible
   proton [extracellular space] + potassium [cytosol] => proton [cytosol] + potassium [extracellular space]
   Genes: g.28050.CDS.2108 or g.28050.CDS.203 or g.28050.CDS.1809

157. L-lysine reversible transport via proton symport
   proton [extracellular space] + L-lysinium(1+) [extracellular space] <=> proton [cytosol] + L-lysinium(1+) [cytosol]
   Genes: g.28050.CDS.1503 or g.28050.CDS.1616

158. L-lysine transport out via proton antiport (cytoplasm to extracellular)
   proton [extracellular space] + L-lysinium(1+) [cytosol] => proton [cytosol] + L-lysinium(1+) [extracellular space]
   Genes: g.28050.CDS.342

159. magnesium transport via ABC system, EC 3.6.3.2
   ATP [cytosol] + Water [cytosol] + magnesium [extracellular space] => ADP [cytosol] + proton [cytosol] + magnesium [cytosol] + hydrogenphosphate [cytosol]
   Genes: unknown gene

160. magnesium transport in/out via permease (no H+)
   magnesium [cytosol] <=> magnesium [extracellular space]
   Genes: g.28050.CDS.875 or g.28050.CDS.549 or g.28050.CDS.546

161. nitrite transport in via proton symport, reversible
   proton [extracellular space] + Nitrite [extracellular space] <=> proton [cytosol] + Nitrite [cytosol]
   Genes: (g.28050.CDS.260 or g.28050.CDS.22) or g.28050.CDS.425

162. nitrate transport in via nitrite antiport
   Nitrite [cytosol] + Nitrate [extracellular space] => Nitrite [extracellular space] + Nitrate [cytosol]

163. D-ribose transport out via ABC system
   ATP [cytosol] + Water [cytosol] + D-ribose [cytosol] => ADP [cytosol] + proton [cytosol] + hydrogenphosphate [cytosol] + D-ribose [extracellular space]
   Genes: unknown genes and g.28050.CDS.262

164. D-ribose transport via ABC system, EC 3.6.3.17
   ATP [cytosol] + Water [cytosol] + D-ribose [extracellular space] => ADP [cytosol] + proton [cytosol] + hydrogenphosphate [cytosol] + D-ribose [cytosol]
   Genes: unknown genes and g.28050.CDS.262) or g.28050.CDS.407

Subsystem: Transport, extracellular